One subsystem of AGORA2 Enterococcus faecalis SF24397, a genome-scale metabolic model of Enterococcus faecalis SF24397, version 2.01: 11 reactions and 12 genes.

reaction | equation | compartment | EC | gene rule | PMID
adenylsuccinate lyase | N6-(1,2-Dicarboxyethyl)-AMP <-> AMP + Fumarate | cytosol | 4.3.2.2 | UCA_RS12720 | -
adenylosuccinate lyase | (S)-2-[5-Amino-1-(5-phospho-D-ribosyl)imidazole-4-carboxamido]succinate <-> 5-Amino-1-(5-Phospho-D-ribosyl)imidazole-4-carboxamide + Fumarate | cytosol | 4.3.2.2 | UCA_RS12720 | -
Phosphoribosylaminoimidazolecarboxamide Formyltransferase | 10-Formyltetrahydrofolate + 5-Amino-1-(5-Phospho-D-ribosyl)imidazole-4-carboxamide <-> 5-Formamido-1-(5-phospho-D-ribosyl)imidazole-4-carboxamide + 5,6,7,8-Tetrahydrofolate | cytosol | 2.1.2.3 | 1158618.3.1723_12.peg | -
IMP Cyclohydrolase | H2O + IMP <-> 5-Formamido-1-(5-phospho-D-ribosyl)imidazole-4-carboxamide | cytosol | 2.1.2.3, 3.5.4.10 | 1158618.3.1723_12.peg | -
Glutamine Phosphoribosyldiphosphate Amidotransferase | L-glutamine + H2O + 5-Phospho-alpha-D-ribose 1-diphosphate -> L-glutamate + Diphosphate + 5-Phospho-beta-D-ribosylamine | cytosol | 2.4.2.14 | 1158618.3.1726.peg | -
phosphoribosylglycinamide synthetase | ATP + Glycine + 5-Phospho-beta-D-ribosylamine -> ADP + N1-(5-Phospho-D-ribosyl)glycinamide + H+ + phosphate | cytosol | 6.3.4.13 | 1158618.3.1722.peg | -
phosphoribosylglycinamide formyltransferase, irreversible | 10-Formyltetrahydrofolate + N1-(5-Phospho-D-ribosyl)glycinamide -> N2-Formyl-N1-(5-phospho-D-ribosyl)glycinamide + H+ + 5,6,7,8-Tetrahydrofolate | cytosol | 2.1.2.2 | 1158618.3.1724_3.peg | -
Phosphoribosylformylglycinamidine Synthase | ATP + N2-Formyl-N1-(5-phospho-D-ribosyl)glycinamide + L-glutamine + H2O -> ADP + 2-(Formamido)-N1-(5-phospho-D-ribosyl)acetamidine + L-glutamate + H+ + phosphate | cytosol | 6.3.5.3 | 1158618.3.1727_5.peg or 1158618.3.1728_6.peg or 1158618.3.1729_7.peg | -
phosphoribosylaminoimidazole synthase | ATP + 2-(Formamido)-N1-(5-phospho-D-ribosyl)acetamidine -> ADP + 5-amino-1-(5-phospho-D-ribosyl)imidazole + 2 H+ + phosphate | cytosol | 6.3.3.1 | 1158618.3.1725_8.peg | -
Phosphoribosylaminoimidazole carboxylase | 5-amino-1-(5-phospho-D-ribosyl)imidazole + ATP + Bicarbonate -> 5-amino-1-(5-phospho-D-ribosyl)imidazole-4-carboxylate + ADP + H+ + phosphate | cytosol | 4.1.1.21 | 1158618.3.1731_15.peg or 1158618.3.2107_15.peg | -
phosphoribosylaminoimidazolesuccinocarboxamide synthase | 5-amino-1-(5-phospho-D-ribosyl)imidazole-4-carboxylate + L-aspartate + ATP -> (S)-2-[5-Amino-1-(5-phospho-D-ribosyl)imidazole-4-carboxamido]succinate + ADP + H+ + phosphate | cytosol | 6.3.2.6 | 1158618.3.1730_10.peg | -

Genes: UCA_RS12720, 1158618.3.1723_12.peg, 1158618.3.1731_15.peg, 1158618.3.2107_15.peg, 1158618.3.1724_3.peg, 1158618.3.1726.peg, 1158618.3.1722.peg, 1158618.3.1725_8.peg, 1158618.3.1730_10.peg, 1158618.3.1727_5.peg, 1158618.3.1728_6.peg, 1158618.3.1729_7.peg

Subsystem: Purine synthesis